Nicotinate and nicotinamide metabolism in Campylobacter jejuni subsp. jejuni 00-2538
Subsystem of 1380768.3 (emmamglass/PATHGENN), a genome-scale metabolic model of Campylobacter jejuni subsp. jejuni 00-2538. It holds 11 reactions and 11 genes.
The model file names no subsystems; reactions are grouped by the subsystem or pathway that their identifiers have in BiGG, VMH, KEGG or MetaCyc, so a group may be only a fragment of its pathway.
Identifiers like cje:Cj0293 are KEGG genes, often of other species, which seem to stand in for this genome's matching genes.

- Nicotinamide ribonucleotide + H2O <-> N-Ribosylnicotinamide + Phosphate in the cytosol. Nicotinamide ribonucleotide phosphohydrolase (EC 3.1.3.5), encoded by cje:Cj0293.
- H2O + N-Ribosylnicotinamide -> beta-D-Ribofuranose + H+ + Nicotinamide in the cytosol. N-ribosylnicotinamide ribohydrolase (EC 3.2.2.-, 3.2.2.1), encoded by cln:UPTC3659_1553.
- Nicotinamide + H2O <-> NH3 + Niacin in the cytosol. Nicotinamidase (EC 3.5.1.19, 3.5.1.4), encoded by cpel:CPEL_0209.
- PPi + Nicotinate ribonucleotide <-> Niacin + PRPP in the cytosol. Nicotinate Phosphoribosyltransferase (EC 2.4.2.11), encoded by cje:Cj0230c or aaxa:NCTC10138_01451.
- ATP + NAD <-> NADP + ADP + H+ in the cytosol. Rxnbwi-19.X (EC 2.7.1.23), encoded by cje:Cj0641.
- H2O + Nicotinamide ribonucleotide <-> NH3 + Nicotinate ribonucleotide in the cytosol. Nicotinamide-D-ribonucleotide amidohydrolase (EC 3.5.1.42), encoded by cji:CJSA_1005.
- Nicotinate ribonucleotide + H2O -> Nicotinate D-ribonucleoside + Phosphate in the cytosol. Nicotinate D-ribonucleotide phosphohydrolase (EC 3.1.3.5), encoded by cje:Cj0293.
- ATP + Nicotinate ribonucleotide -> PPi + Deamido-NAD in the cytosol. Atp:Nicotinamide-Nucleotide Adenylyltransferase, Nucleus (EC 2.7.7.1, 2.7.7.18), encoded by ccv:CCV52592_1250 or cje:Cj1404.
- Deamido-NAD + ATP + NH3 -> NAD + PPi + AMP + 2 H+ in the cytosol. Nad(+) Synthetase (EC 6.3.1.5, 6.3.5.1), encoded by cje:Cj0810.
- ATP + Nicotinamide ribonucleotide <-> NAD + PPi in the cytosol. Atp:Nicotinamide-Nucleotide Adenylyltransferase, Nucleus (EC 2.7.7.1, 2.7.7.18), encoded by ccv:CCV52592_1250 or cje:Cj1404.
- Iminoaspartate + Glycerone-phosphate -> Quinolinate + 2 H2O + Phosphate + H+ in the cytosol. Quinolinate Synthase (EC 2.5.1.72), encoded by saga:M5M_19155.